SRR9220773.asm1 (Gibbons-Lab/2021_microbiome_course_data): Murein Biosynthesis
Organism: an organism or community that the file does not name
6 reactions and 4 genes.
The model file names no subsystems; reactions are grouped by the subsystem or pathway that their identifiers have in BiGG, VMH, KEGG or MetaCyc, so a group may be only a fragment of its pathway.

1. N-Acetylneuraminate pyruvate-lyase (ACNPLYS), EC 2.5.1.56
   N-Acetyl-D-mannosamine + H2O + Phosphoenolpyruvate <-> N-Acetylneuraminate + Phosphate  (cytosol)

2. Murein D,D-carboxypeptidase (murein5p3p) (periplasm) (MDDCP5pp), EC 3.4.16.4
   H2O + Two linked disacharide pentapeptide and tripeptide murein units (uncrosslinked, middle of chain) -> D-Alanine + Two linked disacharide tetrapeptide and tripeptide murein units (uncrosslinked, middle of chain)  (periplasm)

3. Murein polymerizing transglycosylase (MPTG)
   2 Undecaprenyl-diphospho-N-acetylmuramoyl-(N-acetylglucosamine)-L-ala-D-glu-meso-2,6-diaminopimeloyl-D-ala-D-ala [cytosol] -> 2 H+ [cytosol] + Two linked disacharide pentapeptide murein units (uncrosslinked, middle of chain) [periplasm] + 2 Undecaprenyl diphosphate [cytosol]
   Genes: k141_15_152 or k141_20_1052 or k141_20_916 or k141_22_81 or (k141_15_152 and k141_22_81) or (k141_20_916 and k141_22_81)

4. Murein crosslinking transpeptidase 1A:(A2pm->D-ala) (periplasm) (MCTP1App)
   Two linked disacharide pentapeptide murein units (uncrosslinked, middle of chain) -> D-Alanine + Two disacharide linked murein units, pentapeptide crosslinked tetrapeptide (A2pm->D-ala) (middle of chain)  (periplasm)
   Genes: k141_15_152 or k141_20_1052 or k141_20_916

5. Murein L,D-carboxypeptidase (murein5px4p) (periplasm) (MLDCP1App), EC 3.4.17.13
   H2O + Two disacharide linked murein units, pentapeptide crosslinked tetrapeptide (A2pm->D-ala) (middle of chain) -> D-Alanyl-D-alanine + Two disacharide linked murein units, tripeptide crosslinked tetrapeptide (A2pm->D-ala) (middle of chain)  (periplasm)

6. Murein crosslinking transpeptidase 1B:(A2pm->A2pm) (periplasm) (MCTP1Bpp)
   Two linked disacharide pentapeptide murein units (uncrosslinked, middle of chain) -> D-Alanyl-D-alanine + Two disacharide linked murein units, pentapeptide corsslinked tripeptide (A2pm->A2pm) (middle of chain)  (periplasm)
   Genes: k141_15_152 or k141_20_1052 or k141_20_916

Genes: k141_15_152, k141_20_1052, k141_20_916, k141_22_81